MetaCyc:4-amino-2-methyl-5-diphosphomethylpyrimidine biosynthesis I in an organism or community that the file does not name
Subsystem of Model Exported from COBRA Toolbox (emilpaulitz/PCM), a genome-scale metabolic model of an organism or community that the file does not name. It holds 3 reactions and 1 gene.

1. 5-amino-1-(5-phospho-D-ribosyl)imidazole formate-lyase (decarboxylating, 4-amino-2-methyl-5-phosphomethylpyrimidine-forming), EC 4.1.99.17
   5-Aminoimidazole ribonucleotide + S-Adenosylmethionine + 1.45132 prot_O82392 -> Formate + L-Methionine + H+, proton + CO + 4-Amino-2-methyl-5-(phosphooxymethyl)pyrimidine + 5'-Deoxyadenosine  (chloroplast)
   Genes: At2g29630

2. 5-amino-1-(5-phospho-D-ribosyl)imidazole formate-lyase (decarboxylating, 4-amino-2-methyl-5-phosphomethylpyrimidine-forming) (reversible), EC 4.1.99.17
   Formate + L-Methionine + H+, proton + CO + 4-Amino-2-methyl-5-(phosphooxymethyl)pyrimidine + 5'-Deoxyadenosine + 0.991049 prot_O82392 -> 5-Aminoimidazole ribonucleotide + S-Adenosylmethionine  (chloroplast)
   Genes: At2g29630

3. ATP:4-amino-2-methyl-5-phosphomethylpyrimidine phosphotransferase, EC 2.7.4.7
   Adenosine 5-triphosphate + 4-Amino-2-methyl-5-(phosphooxymethyl)pyrimidine + 0.447799 prot_standard -> Adenosine 5-diphosphate + 2 H+, proton + 4-Amino-5-hydroxymethyl-2-methylpyrimidine diphosphate  (chloroplast)
   Note: Imported from aragem model, gpr from Uniprot